# Two-component system - Methanosarcina sp. Kolksee
KEGG pathway mek02020
Organism: Methanosarcina sp. Kolksee (Prokaryotes > Archaea > Methanobacteriota > Methanosarcina)
Derived from the reference map by orthology, which does not show that the pathway is active here.
Class: Environmental Information Processing > Signal transduction

[Interactions and regulation (reference wiring, genes placed by orthology)]
  MSKOL_1760 [phoB1] induces expression of MSKOL_1479 [ALP].
  Potassium cation activates MSKOL_1609 [kdpD].
  The complex of MSKOL_3471 [cheA] + MSKOL_3467 [mcp] + MSKOL_3466 [cheW] activates MSKOL_2198 [cheY]/MSKOL_2859 [cheY]/MSKOL_3469 [cheY] and MSKOL_1239 [cheBR] by phosphorylation.
  MSKOL_1239 [cheBR] inhibits MSKOL_3467 [mcp] by demethylation.
  MSKOL_3472 [cheR]/MSKOL_1239 [cheBR] activates MSKOL_3467 [mcp] by methylation.

[Genes]
  MSKOL_1760: response regulator receiver [K07658]
  MSKOL_1479: Alkaline phosphatase [K01077; EC 3.1.3.1]
  MSKOL_2671: Phosphate ABC transporter, periplasmic phosphate-binding protein PstS [K02040]
  MSKOL_1609: Osmosensitive K+ channel histidine kinase KdpD [K07646; EC 2.7.13.3]
  MSKOL_1606: Potassium-transporting ATPase A chain [K01546]
  MSKOL_1607: Potassium-transporting ATPase B chain [K01547; EC 7.2.2.6]
  MSKOL_1608: Potassium-transporting ATPase C chain [K01548]
  MSKOL_2432: hypothetical protein [K14205; EC 2.3.2.3]
  MSKOL_2772: Triphosphoribosyl-dephospho-CoA synthetase [K05966; EC 2.4.2.52]
  MSKOL_1907: NAD-dependent malic enzyme [K00027; EC 1.1.1.38]
  MSKOL_2098: Nitrogen regulatory protein P-II [K04751]
  MSKOL_2986: Nitrogen regulatory protein P-II [K04751]
  MSKOL_1236: Glutamine synthetase type I [K01915; EC 6.3.1.2]
  MSKOL_3198: Glutamine synthetase type I [K01915; EC 6.3.1.2]
  MSKOL_2879: Beta-ketoacyl synthase/thiolase [K00626; EC 2.3.1.9]
  MSKOL_3472: Chemotaxis protein methyltransferase CheR [K00575; EC 2.1.1.80]
  MSKOL_1239: Chemotaxis protein methyltransferase CheR [K13924; EC 2.1.1.80, 3.1.1.61]
  MSKOL_3467: Methyl-accepting chemotaxis protein [K03406]
  MSKOL_3466: Positive regulator of CheA protein activity (CheW) [K03408]
  MSKOL_3471: Signal transduction histidine kinase CheA [K03407; EC 2.7.13.3]
  MSKOL_2198: Chemotaxis regulator - transmits chemoreceptor signals to flagelllar motor components CheY [K03413]
  MSKOL_2859: Chemotaxis regulator - transmits chemoreceptor signals to flagelllar motor components CheY [K03413]
  MSKOL_3469: Chemotaxis regulator - transmits chemoreceptor signals to flagelllar motor components CheY [K03413]
  MSKOL_3468: Two-component response regulator [K11443]
  MSKOL_0874: Cytochrome d ubiquinol oxidase subunit I [K00425; EC 7.1.1.7]
  MSKOL_0873: Cytochrome d ubiquinol oxidase subunit II [K00426; EC 7.1.1.7]
  MSKOL_0801: UDP-N-acetylglucosamine 2-epimerase [K01791; EC 5.1.3.14]
  MSKOL_0129: UDP-glucose dehydrogenase [K02472; EC 1.1.1.336]
